modelPP_Glucoseoxidase (edkerk/pcSecYeastSpecies): Transport, Vacuolar
Organism: Komagataella phaffii GS115
5 reactions.
The model file names no subsystems; reactions are grouped by the subsystem or pathway that their identifiers have in BiGG, VMH, KEGG or MetaCyc, so a group may be only a fragment of its pathway.

reaction | equation | compartment | EC | gene rule | PMID
CO2tv: CO2 vacuolar transport | CO2 [cytoplasm] <-> CO2 [vacuole] | several | - | - | -
GLCtv: glucose transport, vacuolar | D-Glucose [cytoplasm] <-> D-Glucose [vacuole] | several | - | - | -
H2Otv: H2O transport, vacuolar | H2O [cytoplasm] <-> H2O [vacuole] | several | - | - | -
TREt2v: trehalose vacuolar transport via proton symport | H+ [cytoplasm] + Trehalose [cytoplasm] <-> Trehalose [vacuole] + H+ [vacuole] | several | - | - | -
GLCNtv: Glycogen vacuolar 'transport' via autophagy | Glycogen [cytoplasm] -> Glycogen [vacuole] | several | - | - | -